One subsystem of Nostoc-punctiforme (paromita98/RECONSTRUCTION-OF-GENOME-SCALE-METABOLIC-MODEL), a genome-scale metabolic model of Nostoc punctiforme: 10 reactions.

1. 3-Hydroxypropionyl-CoA hydro-lyase, EC 4.2.1.116
   3-Hydroxypropanoyl-CoA <=> H2O + Acrylyl-CoA  (cytosol)

2. rxn02260, EC 3.1.2.4
   H2O + 3-Hydroxypropanoyl-CoA => 2 H+ + CoA + Hydracrylic acid  (cytosol)

3. 3-hydroxypropanoate:NAD+ oxidoreductase, EC 1.1.1.59
   NAD + Hydracrylic acid <=> H+ + NADH + 3-Oxopropanoate  (cytosol)

4. 3-Oxopropanoate:NAD+ oxidoreductase (decarboxylating, CoA-acetylating), EC 1.2.1.18
   NAD + CoA + 3-Oxopropanoate => CO2 + NADH + Acetyl-CoA  (cytosol)

5. 3-Oxopropanoate:NADP+ oxidoreductase (decarboxylating, CoA-acetylating), EC 1.2.1.18
   NADP + CoA + 3-Oxopropanoate => CO2 + NADPH + Acetyl-CoA  (cytosol)

6. 3-oxopropanoate:NADP+ oxidoreductase (CoA-malonylating), EC 1.2.1.18
   NADP + CoA + 3-Oxopropanoate <=> H+ + NADPH + Malonyl-CoA  (cytosol)

7. rxn02261, EC 3.1.2.4
   H2O + 3-Hydroxypropanoyl-CoA => 2 H+ + CoA + Hydracrylic acid  (cytosol)

8. 3-Hydroxy-2-methylpropanoyl-CoA hydrolase, EC 3.1.2.4
   H2O + 3-Hydroxyisobutyryl-CoA => 2 H+ + CoA + 3-Hydroxyisobutyrate  (cytosol)

9. (S)-3-Hydroxyisobutyryl-CoA hydrolase, EC 3.1.2.4
   H2O + (S)-3-Hydroxyisobutyryl-CoA => H+ + CoA + 3-Hydroxyisobutyrate  (cytosol)

10. 3-Hydroxy-2-methylpropanoyl-CoA hydrolase, EC 3.1.2.4
   H2O + 3-Hydroxyisobutyryl-CoA => 2 H+ + CoA + (2R)-3-hydroxy-2-methylpropanoate  (cytosol)

Subsystem: acrylate degradation